AGORA2 Streptococcus pneumoniae SP195, a genome-scale metabolic model of Streptococcus pneumoniae SP195: subsystems with one or two reactions

1. 4-oxalocrotonate tautomerase, EC 5.3.2.6
   2-Hydroxymuconate <-> 4-Oxalocrotonate  (cytosol)
   Genes: SP195_RS07900
Subsystem: Benzoate degradation

1. acetolactate decarboxylase, EC 4.1.1.5
   (S)-2-Acetolactate + H+ -> (R)-Acetoin + CO2  (cytosol)
   Genes: SP195_RS10925
2. acetoin dehydrogenase complex, EC 2.3.1.190
   (R)-Acetoin + CoA + NAD+ <-> Acetaldehyde + Acetyl-CoA + H+ + NADH  (cytosol)
   Genes: SP195_RS08485 and SP195_RS08490 and SP195_RS08500 and SP195_RS08495
Subsystem: Butanoate metabolism

1. Acetyl Coenzyme A Acp Transacylase, EC 2.3.1.38
   acyl carrier protein + Acetyl-CoA <-> Acetyl-ACP + CoA  (cytosol)
   Genes: SP195_RS04755 and SP195_RS04730
2. Malonyl Coenzyme A-Acp Transacylase, EC 2.3.1.85
   acyl carrier protein + Malonyl-CoA <-> CoA + Malonyl-[acyl-carrier protein]  (cytosol)
   Genes: SP195_RS04745
Subsystem: Fatty acid oxidation

1. L-ascorbate 6-phosphate lactonase, EC 3.1.1.-
   L-ascorbate-6-phosphate + H2O -> 3-keto-L-gulonate-6-phosphate + H+  (cytosol)
   Genes: SP195_RS12600
Subsystem: Ascorbate and aldarate metabolism

1. biotin-carboxyl-carrier-protein:carbon-dioxide ligase (ADP-forming)
   Holocarboxylase (biotin covalent bound to Lys residue of apoC) + ATP + Bicarbonate -> ADP + Carboxybiotin-carboxyl-carrier protein + H+ + phosphate  (cytosol)
   Genes: SP195_RS12160 and SP195_RS04760 and unknown gene and SP195_RS04770
Subsystem: Biotin metabolism

1. fumarate reductase, EC 1.3.99.1
   Fumarate + Menaquinol 8 -> Menaquinone 8 + Succinate  (cytosol)
2. fumarate reductase, EC 1.3.99.1
   2-Demethylmenaquinol 8 + Fumarate -> 2-Demethylmenaquinone 8 + Succinate  (cytosol)
Subsystem: Citric acid cycle

1. Glucosyltransferase IV, reversible, EC 2.4.1.-
   phosphate + Sucrose <-> D-Fructose + D-Glucose 1-phosphate  (cytosol)
   Genes: SP195_RS12195
Subsystem: Lipopolysaccharide biosynthesis

1. glutamyl-tRNA reductase, EC 1.2.1.70
   L-Glutamyl-tRNA(Glu) + H+ + NADPH -> L-Glutamate 1-semialdehyde + NADP+ + tRNA (Glu)  (cytosol)
2. Glutamyl-tRNA synthetase, EC 6.1.1.17
   ATP + L-glutamate + tRNA (Glu) -> AMP + L-Glutamyl-tRNA(Glu) + Diphosphate  (cytosol)
   Genes: SP195_RS09135
Subsystem: tRNA Charging

1. Carboxylic Acid Dissociation, EC 4.2.1.1
   CO2 + H2O <-> H+ + Bicarbonate  (cytosol)
   Genes: SP195_RS10740
Subsystem: Miscellaneous

1. Histidinol-phosphate aminotransferase (EC 2.6.1.9)
   2-Oxoglutarate + L-Histidinol phosphate <-> L-glutamate + 3-(Imidazol-4-yl)-2-oxopropyl phosphate  (cytosol)
   Genes: 453363.4.843_9.peg
Subsystem: Histidine metabolism

1. isochorismatase, EC 3.3.2.1
   H2O + Isochorismate -> 2,3-Dihydro-2,3-dihydroxybenzoate + Pyruvate  (cytosol)
   Genes: SP195_RS06570
Subsystem: Biosynthesis of siderophore group nonribosomal peptides

1. Phosphoglycolate Phosphatase, EC 3.1.3.18
   2-phosphonatoglycolate(3-) + H2O -> glycolate + phosphate  (cytosol)
   Genes: SP195_RS10380
Subsystem: Glyoxylate and dicarboxylate metabolism

1. Inorganic Diphosphatase, EC 3.6.1.1
   H2O + Diphosphate -> H+ + 2 phosphate  (cytosol)
   Genes: SP195_RS07740
Subsystem: Oxidative phosphorylation

1. RE1944, EC 2.3.1.65
   ATP + Lipoate <-> lipoyl-AMP(1-) + Diphosphate  (cytosol)
   Genes: SP195_RS08480
Subsystem: Lipoate metabolism

1. Superoxide Dismutase, EC 1.15.1.1
   2 H+ + 2 superoxide -> Hydrogen peroxide + O2  (cytosol)
   Genes: SP195_RS06105
2. hydrogen peroxide reductase (thioredoxin), EC 1.11.1.7
   Hydrogen peroxide + Reduced thioredoxin -> 2 H2O + Oxidized thioredoxin  (cytosol)
   Genes: SP195_RS06515
Subsystem: ROS detoxification

1. Peptide-methionine thioredoxin-disulfide S-oxidoreductase
   H2O + Peptide-L-methionine + Oxidized thioredoxin <-> Peptide-L-methionine (R)-S-oxide + Reduced thioredoxin  (cytosol)
   Genes: SP195_RS05695 or SP195_RS10770
Subsystem: Others

1. Thioredoxin reductase (EC 1.8.1.9)
   H+ + NADPH + Oxidized thioredoxin <-> NADP+ + Reduced thioredoxin  (cytosol)
   Genes: SP195_RS07595 or SP195_RS11185
Subsystem: Sulfur metabolism

1. D-Xylulose-5-phosphate:formaldehyde glycolaldehydetransferase
   formaldehyde + D-xylulose 5-phosphate(2-) <-> glycerone + Glyceraldehyde 3-phosphate  (cytosol)
Subsystem: Methane metabolism

1. ATP:(R)-Glycerate 3-Phosphotransferase Ec:2.7.1.31
   ATP + D-glycerate -> 3-Phospho-D-glycerate + ADP + H+  (cytosol)
   Genes: SP195_RS05330 or SP195_RS13635 or SP195_RS09980 or SP195_RS08415
Subsystem: Unassigned